Isoprenoid Biosynthesis in Vibrio vulnificus YJ016
Subsystem of Vibrio_vulnificus_YJ016_SEED_model (yw595/SEED), a genome-scale metabolic model of Vibrio vulnificus YJ016. It holds 3 reactions and 2 genes.

1. MECDPDH
   NADH + H+ + 2-C-methyl-D-erythritol2-4-cyclodiphosphate -> H2O + NAD + 1-Hydroxy-2-methyl-2-butenyl 4-diphosphate  (cytosol)
   Genes: peg.834

2. 1-hydroxy-2-methyl-2-(E)-butenyl 4-diphosphate reductase (ipdp), EC 1.17.1.2
   NADH + H+ + 1-Hydroxy-2-methyl-2-butenyl 4-diphosphate -> H2O + NAD + Isopentenyldiphosphate  (cytosol)
   Genes: peg.758

3. 1-hydroxy-2-methyl-2-(E)-butenyl 4-diphosphate reductase (dmpp), EC 1.17.1.2
   NADH + H+ + 1-Hydroxy-2-methyl-2-butenyl 4-diphosphate -> H2O + NAD + DMAPP  (cytosol)
   Genes: peg.758

Genes: peg.758, peg.834